O-glycan degradation in Escherichia coli KTE5
Subsystem of AGORA2 Escherichia coli KTE5, a genome-scale metabolic model of Escherichia coli KTE5, version 2.01. It holds 5 reactions and 3 genes.

- CMP-N-acetyl-beta-neuraminate(2-) + ganglioside GM1 <=> CMP + GD1b + H+ in the cytosol. GD1b synthase, encoded by WP_000347226.1 or WCE_RS23740.
- N-Acetyl-D-galactosaminyl-1,4-beta-N-acetylneuraminyl-2,3-alpha-D- galactosyl-1,4-beta-D-glucosylceramide + CMP-N-acetyl-beta-neuraminate(2-) <=> CMP + GD2 + H+ in the cytosol. GD2 synthase, encoded by WCE_RS23740 or WP_000347226.1.
- CMP-N-acetyl-beta-neuraminate(2-) + GT1a <=> CMP + GQ1 + H+ in the cytosol. GQ1 synthase, encoded by WCE_RS23740 or WP_000347226.1.
- CMP-N-acetyl-beta-neuraminate(2-) + N-acetylneuraminosyl-D-galactosyl-N-acetyl-D-galactosaminyl-(N-acetylneuraminosyl)-D-galactosyl-D-glucosylceramide dianion <=> CMP + GT1b + H+ in the cytosol. GT1b synthase, encoded by WCE_RS23740 or WP_000347226.1.
- GT1b + H2O => N-acetylneuraminate + GD1b in the cytosol. Sialidase, Cytosol (Neu2), encoded by WP_000871492.1.